Cardiolipin Biosynthesis CL(22:5(7Z,10Z,13Z,16Z,19Z)/18:2(9Z,12Z)/20:3(11Z,14Z,17Z)/22:5(4Z,7Z,10Z,13Z,16Z)) (SMP0243526)

Organism: Homo sapiens
Category: Metabolite Pathway / Metabolic

Description:
Cardiolipin (CL) is an important component of the inner mitochondrial membrane where it constitutes about 20% of the total lipid composition. It is essential for the optimal function of numerous enzymes that are involved in mitochondrial energy metabolism (Wikipedia). Cardiolipin biosynthesis occurs mainly in the mitochondria, but there also exists an alternative synthesis route for CDP-diacylglycerol that takes place in the endoplasmic reticulum. This second route may supplement this pathway. All membrane-localized enzymes are coloured dark green in the image. First, dihydroxyacetone phosphate (or glycerone phosphate) from glycolysis is used by the cytosolic enzyme glycerol-3-phosphate dehydrogenase [NAD(+)] to synthesize sn-glycerol 3-phosphate. Second, the mitochondrial outer membrane enzyme glycerol-3-phosphate acyltransferase esterifies an acyl-group to the sn-1 position of sn-glycerol 3-phosphate to form 1-acyl-sn-glycerol 3-phosphate (lysophosphatidic acid or LPA). Third, the enzyme 1-acyl-sn-glycerol-3-phosphate acyltransferase converts LPA into phosphatidic acid (PA or 1,2-diacyl-sn-glycerol 3-phosphate) by esterifying an acyl-group to the sn-2 position of the glycerol backbone. PA is then transferred to the inner mitochondrial membrane to continue cardiolipin synthesis. Fourth, magnesium-dependent phosphatidate cytidylyltransferase catalyzes the conversion of PA into CDP-diacylglycerol. Fifth, CDP-diacylglycerol--glycerol-3-phosphate 3-phosphatidyltransferase synthesizes phosphatidylglycerophosphate (PGP). Sixth, phosphatidylglycerophosphatase and protein-tyrosine phosphatase dephosphorylates PGP to form phosphatidylglycerol (PG). Last, cardiolipin synthase catalyzes the synthesis of cardiolipin by transferring a phosphatidyl group from a second CDP-diacylglycerol to PG. It requires a divalent metal cation cofactor.

Reactions among these elements:
1. Dihydroxyacetone phosphate + NADH => Glycerol 3-phosphate + NAD; catalysed by Glycerol-3-phosphate dehydrogenase [NAD(+)], cytoplasmic (GPD1)
2. Clupanodonoyl-CoA + Glycerol 3-phosphate => Coenzyme A + LysoPA(22:5(7Z,10Z,13Z,16Z,19Z)/0:0); catalysed by Glycerol-3-phosphate acyltransferase (GPAM)
3. LysoPA(22:5(7Z,10Z,13Z,16Z,19Z)/0:0) + Linoleoyl-CoA => PA(22:5(7Z,10Z,13Z,16Z,19Z)/18:2(9Z,12Z)) + Coenzyme A; catalysed by 1-Acyl-sn-glycerol-3-phosphate acyltransferase epsilon (AGPAT5)
4. Cytidine triphosphate + PA(22:5(7Z,10Z,13Z,16Z,19Z)/18:2(9Z,12Z)) => Pyrophosphate + CDP-DG(22:5(7Z,10Z,13Z,16Z,19Z)/18:2(9Z,12Z)); catalysed by Phosphatidate cytidylyltransferase 2 (CDS2)
5. CDP-DG(22:5(7Z,10Z,13Z,16Z,19Z)/18:2(9Z,12Z)) + Glycerol 3-phosphate => PGP(22:5(7Z,10Z,13Z,16Z,19Z)/18:2(9Z,12Z)) + Cytidine monophosphate; catalysed by CDP-diacylglycerol--glycerol-3-phosphate 3-phosphatidyltransferase, mitochondrial (PGS1)

Proteins:
Glycerol-3-phosphate dehydrogenase [NAD(+)], cytoplasmic (GPD1, P21695); 1-Acyl-sn-glycerol-3-phosphate acyltransferase epsilon (AGPAT5, Q9NUQ2); Phosphatidate cytidylyltransferase 2 (CDS2, O95674); CDP-diacylglycerol--glycerol-3-phosphate 3-phosphatidyltransferase, mitochondrial (PGS1, Q32NB8); Phosphatidylglycerophosphatase and protein-tyrosine phosphatase 1 (PTPMT1, Q8WUK0); Cardiolipin synthase (CRLS1, Q9UJA2); Glycerol-3-phosphate acyltransferase

Genes in the diagram:
GPAM

Metabolites:
CDP-DG(22:5(7Z,10Z,13Z,16Z,19Z)/18:2(9Z,12Z)); Clupanodonoyl-CoA; Coenzyme A; Cytidine monophosphate; Cytidine triphosphate; Dihydroxyacetone phosphate; Glycerol 3-phosphate; Hydrogen Ion; Linoleoyl-CoA; LysoPA(22:5(7Z,10Z,13Z,16Z,19Z)/0:0); NAD; NADH; PA(22:5(7Z,10Z,13Z,16Z,19Z)/18:2(9Z,12Z)); PG(16:0/16:0); PGP(22:5(7Z,10Z,13Z,16Z,19Z)/18:2(9Z,12Z)); Phosphate; Pyrophosphate; Water

References:
PMID 16678169, PMID 21173190, PMID 22409430, PMID 16460752, PMID 24549054, PMID 7772607, PMID 14702039, PMID 17974005